# Sulfur relay system - Escherichia coli K-12 MDS42
KEGG pathway ecok04122
Organism: Escherichia coli K-12 MDS42 (Prokaryotes > Bacteria > Enterobacteria > Escherichia)
Derived from the reference map by orthology, which does not show that the pathway is active here.
Class: Genetic Information Processing > Folding, sorting and degradation

## Interactions and regulation (reference wiring, genes placed by orthology)
  Key: -> activation, -| inhibition, => induced expression, =| repressed expression, --- binding, -+- dissociation, ..> indirect effect, -/- lost interaction, ... state change.
  iscS -> sseA
  iscS -> yhhP
  yhhP -> yheN
  yheN -> yheM; yccK
  yccK -> trmU (binding/association)
  moaD --- moeB
  moaD -> moaE
  ynjE is linked to iscS (relation type not given)
  iscS -> moeB
  yheL -> yheM
  iscS -> thiI
  thiI --- thiF
  thiS -> thiF

## Genes
  trmU (ECMDS42_0954): tRNA (5-methylaminomethyl-2-thiouridylate)-methyltransferase [K00566; EC 2.8.1.13]
  sseA (ECMDS42_2064): 3-mercaptopyruvate sulfurtransferase [K01011; EC 2.8.1.1, 2.8.1.2]
  thiF (ECMDS42_3430): thiamin (thiazole moiety) biosynthesis protein [K03148; EC 2.7.7.73]
  thiI (ECMDS42_0322): sulfurtransferase required for thiamine and 4-thiouridine biosynthesis [K03151; EC 2.8.1.4]
  thiS (ECMDS42_3429): sulfur carrier protein [K03154]
  moaE (ECMDS42_0635): molybdopterin synthase, large subunit [K03635; EC 2.8.1.12]
  moaD (ECMDS42_0634): sulfur-carrier protein [K03636]
  moaC (ECMDS42_0633): molybdopterin biosynthesis, protein C [K03637; EC 4.6.1.17]
  moaB (ECMDS42_0632): molybdopterin biosynthesis protein B [K03638; EC 2.7.7.75]
  moaA (ECMDS42_0631): molybdopterin biosynthesis protein A [K03639; EC 4.1.99.22]
  mog (ECMDS42_0009): predicted molybdochelatase [K03831; EC 2.7.7.75]
  yhhP (ECMDS42_2909): tRNA 2-thiouridine synthesizing protein A [K04085; EC 2.8.1.-]
  iscS (ECMDS42_2074): cysteine desulfurase (tRNA sulfurtransferase), PLP-dependent [K04487; EC 2.8.1.7]
  yheN (ECMDS42_2791): tRNA 2-thiouridine synthesizing protein D [K07235; EC 2.8.1.-]
  yheM (ECMDS42_2790): tRNA 2-thiouridine synthesizing protein C [K07236]
  yheL (ECMDS42_2789): tRNA 2-thiouridine synthesizing protein B [K07237]
  yccK (ECMDS42_0821): tRNA 2-thiouridine synthesizing protein E [K11179; EC 2.8.1.-]
  ynjE (ECMDS42_1432): predicted thiosulfate sulfur transferase [K21028; EC 2.8.1.11]
  moeB (ECMDS42_0677): molybdopterin synthase sulfurylase [K21029; EC 2.7.7.80]
